Nucleotide Salvage Pathway in an organism or community that the file does not name
Subsystem of S_sonnei (behzadk/ParaGEM), a genome-scale metabolic model of an organism or community that the file does not name. It holds 144 reactions and 105 genes.
The model file names no subsystems; reactions are grouped by the subsystem or pathway that their identifiers have in BiGG, VMH, KEGG or MetaCyc, so a group may be only a fragment of its pathway.

1. 2',3'-cyclic-nucleotide phosphodiesterase (UMP) (periplasm), EC 3.1.4.16
   2',3'-Cyclic UMP + H2O → 3'-UMP + H+  (periplasm)
   Genes: EFZ52458_1

2. 3'-nucleotidase (UMP) (periplasm), EC 3.1.3.6
   3'-UMP + H2O → Phosphate + Uridine  (periplasm)
   Genes: EFZ52458_1

3. 2',3'-cyclic-nucleotide phosphodiesterase (CMP) (periplasm), EC 3.1.4.16
   2',3'-Cyclic CMP + H2O → 3'-cmp + H+  (periplasm)
   Genes: EFZ52458_1

4. 3'-nucleotidase (CMP) (periplasm), EC 3.1.3.6
   3'-cmp + H2O → Cytidine + Phosphate  (periplasm)
   Genes: EFZ52458_1

5. 2',3'-cyclic-nucleotide phosphodiesterase (AMP) (periplasm), EC 3.1.4.16
   2',3'-Cyclic AMP + H2O → 3'-AMP + H+  (periplasm)
   Genes: EFZ52458_1

6. 3'-nucleotidase (AMP) (periplasm), EC 3.1.3.6
   3'-AMP + H2O → Adenosine + Phosphate  (periplasm)
   Genes: EFZ52458_1

7. 2',3'-cyclic-nucleotide phosphodiesterase (GMP) (periplasm), EC 3.1.4.16
   2',3'-Cyclic GMP + H2O → 3'-GMP + H+  (periplasm)
   Genes: EFZ52458_1

8. 3'-nucleotidase (GMP) (periplasm), EC 3.1.3.6
   3'-GMP + H2O → Guanosine + Phosphate  (periplasm)
   Genes: EFZ52458_1

9. Adenylate kinase, EC 2.7.4.3
   AMP + ATP ⇌ 2 ADP  (cytosol)
   Genes: EFZ50087_1

10. Adentylate kinase (GTP), EC 2.7.4.4
   AMP + GTP ⇌ ADP + GDP  (cytosol)
   Genes: EFZ50087_1

11. Adenylate cyclase, EC 4.6.1.1
   ATP → CAMP + Diphosphate  (cytosol)
   Genes: EFZ52080_1 or EFZ53259_1

12. 3',5'-cyclic-nucleotide phosphodiesterase, EC 3.1.4.53
   CAMP + H2O → AMP + H+  (cytosol)
   Genes: EFZ50265_1 or EFZ50341_1 or EFZ51549_1 or EFZ53812_1

13. AMP nucleosidase, EC 3.2.2.4
   AMP + H2O → Adenine + Alpha-D-Ribose 5-phosphate  (cytosol)
   Genes: EFZ54572_1

14. Adenine deaminase, EC 3.5.4.2
   Adenine + H+ + H2O → Hypoxanthine + Ammonium  (cytosol)
   Genes: EFZ50524_1

15. Hypoxanthine dehydrogenase, EC 1.17.1.4
   H2O + Hypoxanthine + NAD+ → H+ + NADH + Xanthine  (cytosol)
   Genes: EFZ53606_1 or EFZ53611_1 or (EFZ53619_1 and EFZ53620_1 and EFZ53621_1)

16. Purine-nucleoside phosphorylase (Xanthosine), EC 2.4.2.1
   Phosphate + Xanthosine ⇌ Alpha-D-Ribose 1-phosphate + Xanthine  (cytosol)
   Genes: EFZ51972_1

17. Purine-nucleoside phosphorylase (Adenosine), EC 2.4.2.1
   Adenosine + Phosphate ⇌ Adenine + Alpha-D-Ribose 1-phosphate  (cytosol)
   Genes: EFZ51972_1

18. Adenine phosphoribosyltransferase, EC 2.4.2.8
   Adenine + 5-Phospho-alpha-D-ribose 1-diphosphate → AMP + Diphosphate  (cytosol)
   Genes: EFZ50081_1

19. Purine-nucleoside phosphorylase (Deoxyadenosine), EC 2.4.2.1
   Deoxyadenosine + Phosphate ⇌ 2-Deoxy-D-ribose 1-phosphate + Adenine  (cytosol)
   Genes: EFZ51972_1

20. Deoxyuridine phosphorylase, EC 2.4.2.4
   Deoxyuridine + Phosphate ⇌ 2-Deoxy-D-ribose 1-phosphate + Uracil  (cytosol)
   Genes: EFZ51970_1 or EFZ51972_1

21. Purine-nucleoside phosphorylase (Deoxyguanosine), EC 2.4.2.4
   Deoxyguanosine + Phosphate ⇌ 2-Deoxy-D-ribose 1-phosphate + Guanine  (cytosol)
   Genes: EFZ51972_1

22. Purine-nucleoside phosphorylase (Deoxyinosine), EC 2.4.2.4
   Deoxyinosine + Phosphate ⇌ 2-Deoxy-D-ribose 1-phosphate + Hypoxanthine  (cytosol)
   Genes: EFZ51972_1

23. Thymidine phosphorylase, EC 2.4.2.4
   Phosphate + Thymidine ⇌ 2-Deoxy-D-ribose 1-phosphate + Thymine  (cytosol)
   Genes: EFZ51970_1

24. Hypoxanthine phosphoribosyltransferase (Hypoxanthine), EC 2.4.2.8
   Hypoxanthine + 5-Phospho-alpha-D-ribose 1-diphosphate → IMP + Diphosphate  (cytosol)
   Genes: EFZ51787_1 or EFZ55242_1

25. 5'-nucleotidase (IMP), EC 3.1.3.5
   H2O + IMP → Inosine + Phosphate  (cytosol)
   Genes: EFZ50097_1 or EFZ52956_1

26. Inosine hydrolase, EC 3.2.2.8
   H2O + Inosine → Hypoxanthine + D-Ribose  (cytosol)
   Genes: EFZ51854_1

27. Purine-nucleoside phosphorylase (Inosine), EC 2.4.2.15
   Inosine + Phosphate ⇌ Hypoxanthine + Alpha-D-Ribose 1-phosphate  (cytosol)
   Genes: EFZ51972_1

28. Purine-nucleoside phosphorylase (Guanosine), EC 2.4.2.15
   Guanosine + Phosphate ⇌ Guanine + Alpha-D-Ribose 1-phosphate  (cytosol)
   Genes: EFZ51972_1

29. Guanine deaminase, EC 3.5.4.3
   Guanine + H+ + H2O → Ammonium + Xanthine  (cytosol)
   Genes: EFZ53604_1

30. Xanthine dehydrogenase, EC 1.17.1.4
   H2O + NAD+ + Xanthine → H+ + NADH + Urate  (cytosol)
   Genes: EFZ52278_1 or EFZ53606_1 or EFZ53611_1 or (EFZ53619_1 and EFZ53620_1 and EFZ53621_1)

31. Xanthine phosphoribosyltransferase, EC 2.4.2.8
   5-Phospho-alpha-D-ribose 1-diphosphate + Xanthine → Diphosphate + Xanthosine 5'-phosphate  (cytosol)
   Genes: EFZ55242_1

32. 5'-nucleotidase (XMP), EC 3.1.3.5
   H2O + Xanthosine 5'-phosphate → Phosphate + Xanthosine  (cytosol)
   Genes: EFZ50097_1 or EFZ52956_1

33. Xanthosine hydrolase, EC 3.2.2.1
   H2O + Xanthosine → D-Ribose + Xanthine  (cytosol)
   Genes: EFZ51854_1

34. Guanine phosphoribosyltransferase, EC 2.4.2.8
   Guanine + 5-Phospho-alpha-D-ribose 1-diphosphate → GMP + Diphosphate  (cytosol)
   Genes: EFZ51787_1 or EFZ55242_1

35. Guanylate kinase (GMP:ATP), EC 2.7.4.8
   ATP + GMP ⇌ ADP + GDP  (cytosol)
   Genes: EFZ52604_1

36. 5'-nucleotidase (GMP), EC 3.1.3.5
   GMP + H2O → Guanosine + Phosphate  (cytosol)
   Genes: EFZ50097_1 or EFZ52956_1

37. Guanosine kinase, EC 2.7.1.73
   ATP + Guanosine → ADP + GMP + H+  (cytosol)
   Genes: EFZ50090_1

38. Pyrimidine-nucleoside phosphorylase (uracil), EC 2.4.2.3
   Phosphate + Uridine ⇌ Alpha-D-Ribose 1-phosphate + Uracil  (cytosol)
   Genes: EFZ53294_1

39. Dihydrouracil dehydrogenase (NAD), EC 1.3.1.1
   5,6-dihydrouracil + NAD+ ⇌ H+ + NADH + Uracil  (cytosol)
   Genes: EFZ54393_1 and EFZ54394_1

40. Pyrimidine oxygenase
   H+ + NADH + O2 + Uracil → NAD+ + Ureidoacrylate peracid  (cytosol)
   Genes: (EFZ51285_1 and EFZ51293_1) or (EFZ51285_1 and EFZ51296_1)

41. Peroxyureidoacrylate hydrolase, EC 3.5.1.110
   H2O + Ureidoacrylate peracid → Carbamate + H+ + Peroxyaminoacrylate  (cytosol)
   Genes: EFZ51292_1

42. Carbamate deaminase, EC 4.2.1.104
   Carbamate + 2 H+ → CO2 + Ammonium  (cytosol)
   Genes: none (spontaneous)

43. Peroxyaminoacrylate reductase
   NADH + Peroxyaminoacrylate → 3-Aminoacrylate + H2O + NAD+  (cytosol)
   Genes: EFZ51288_1 or EFZ51291_1

44. 3-aminoacrylate hydrolase, EC 3.5.1.-
   3-Aminoacrylate + H+ + H2O → Malonate semialdehyde + Ammonium  (cytosol)
   Genes: EFZ51287_1

45. Malonic semialdehyde reductase, EC 1.1.1.298
   H+ + Malonate semialdehyde + NADPH → 3-Hydroxypropanoate + NADP+  (cytosol)
   Genes: EFZ50147_1 or EFZ51286_1

46. Uracil phosphoribosyltransferase, EC 2.4.2.9
   5-Phospho-alpha-D-ribose 1-diphosphate + Uracil → Diphosphate + UMP  (cytosol)
   Genes: EFZ54737_1

47. 5'-nucleotidase (UMP), EC 3.1.3.5
   H2O + UMP → Phosphate + Uridine  (cytosol)
   Genes: EFZ50097_1 or EFZ51959_1 or EFZ52956_1

48. Uridine kinase (GTP:Uridine), EC 2.7.1.48
   GTP + Uridine → GDP + H+ + UMP  (cytosol)
   Genes: EFZ54492_1

49. UMP kinase, EC 2.7.4.4
   ATP + UMP ⇌ ADP + UDP  (cytosol)
   Genes: EFZ51164_1 or EFZ51654_1

50. Insosine kinase, EC 2.7.1.73
   ATP + Inosine → ADP + H+ + IMP  (cytosol)
   Genes: EFZ50090_1

51. Ap4A synthetase, EC 2.7.7
   2 ATP + H+ → P1,P4-Bis(5'-adenosyl) tetraphosphate + Diphosphate  (cytosol)
   Genes: EFZ50382_1 or EFZ53595_1

52. Ap4A hydrolase, EC 3.6.1.41
   P1,P4-Bis(5'-adenosyl) tetraphosphate + H2O → 2 ADP + 2 H+  (cytosol)
   Genes: EFZ51880_1

53. ATP amine hydrolysis (spontaneous), EC 3.5.4.18
   ATP + H+ + H2O → ITP + Ammonium  (cytosol)
   Genes: none (spontaneous)

54. Adentylate kinase (ITP)
   AMP + ITP ⇌ ADP + IDP  (cytosol)
   Genes: EFZ50087_1

55. Nucleoside-triphosphatase (ITP), EC 3.6.1.5
   H2O + ITP → H+ + IDP + Phosphate  (cytosol)
   Genes: EFZ51982_1 or EFZ52403_1

56. Nucleoside triphosphate pyrophosphorylase (itp), EC 3.6.1.8
   H2O + ITP → H+ + IMP + Diphosphate  (cytosol)
   Genes: EFZ53683_1

57. Cytosine deaminase, EC 3.5.4.1
   Cytosine + H+ + H2O → Ammonium + Uracil  (cytosol)
   Genes: EFZ49931_1 or EFZ55128_1

58. Cytidylate kinase (CMP), EC 2.7.4.25
   ATP + CMP ⇌ ADP + CDP  (cytosol)
   Genes: EFZ51164_1

59. Nucleoside-diphosphate kinase (ATP:CDP), EC 2.7.4.6
   ATP + CDP ⇌ ADP + CTP  (cytosol)
   Genes: EFZ50087_1 or EFZ54715_1

60. Nucleoside-triphosphatase (CTP), EC 3.6.1.5
   CTP + H2O → CDP + H+ + Phosphate  (cytosol)
   Genes: EFZ52403_1

61. Ribonucleoside-diphosphate reductase (CDP), EC 1.17.4.1
   CDP + Reduced thioredoxin → DCDP + H2O + Oxidized thioredoxin  (cytosol)
   Genes: EFZ50112_1 or (EFZ52868_1 and EFZ52869_1) or (EFZ54282_1 and EFZ54283_1) or (EFZ50112_1 and EFZ54282_1 and EFZ54283_1) or (EFZ53340_1 and EFZ54282_1 and EFZ54283_1) or (EFZ53474_1 and EFZ54282_1 and EFZ54283_1)

62. Cytidylate kinase (dCMP), EC 2.7.4.25
   ATP + DCMP ⇌ ADP + DCDP  (cytosol)
   Genes: EFZ51164_1

63. Nucleoside-diphosphate kinase (ATP:dCDP), EC 2.7.4.6
   ATP + DCDP ⇌ ADP + DCTP  (cytosol)
   Genes: EFZ50087_1 or EFZ54715_1

64. DCTP deaminase, EC 3.5.4.13
   DCTP + H+ + H2O → DUTP + Ammonium  (cytosol)
   Genes: EFZ54493_1

65. DUTP diphosphatase, EC 3.6.1.23
   DUTP + H2O → DUMP + H+ + Diphosphate  (cytosol)
   Genes: EFZ52613_1 or EFZ54263_1

66. 5'-nucleotidase (dUMP), EC 3.1.3.89
   DUMP + H2O → Deoxyuridine + Phosphate  (cytosol)
   Genes: EFZ50097_1 or EFZ51959_1 or EFZ52956_1 or EFZ54218_1

67. Deoxyuridine kinase (ATP:Deoxyuridine), EC 2.7.1.21
   ATP + Deoxyuridine → ADP + DUMP + H+  (cytosol)
   Genes: EFZ54088_1

68. Thymidylate synthase, EC 2.1.1.45
   DUMP + 5,10-Methylenetetrahydrofolate → 7,8-Dihydrofolate + DTMP  (cytosol)
   Genes: EFZ50825_1 or EFZ53526_1

69. DTMP kinase, EC 2.7.4.9
   ATP + DTMP ⇌ ADP + DTDP  (cytosol)
   Genes: EFZ51393_1

70. Nucleoside-diphosphate kinase (ATP:dTDP), EC 2.7.4.6
   ATP + DTDP ⇌ ADP + DTTP  (cytosol)
   Genes: EFZ50087_1 or EFZ54715_1

71. Nucleoside triphosphate pyrophosphorylase (dttp), EC 3.6.1.19
   DTTP + H2O → DTMP + H+ + Diphosphate  (cytosol)
   Genes: EFZ53571_1 or EFZ54263_1

72. 5'-nucleotidase (dTMP), EC 3.1.3.89
   DTMP + H2O → Phosphate + Thymidine  (cytosol)
   Genes: EFZ50097_1 or EFZ51959_1 or EFZ52956_1 or EFZ54218_1

73. Thymidine kinase (ATP:thymidine), EC 2.7.1.21
   ATP + Thymidine → ADP + DTMP + H+  (cytosol)
   Genes: EFZ54088_1

74. Uridylate kinase (dUMP), EC 2.7.4.9
   ATP + DUMP ⇌ ADP + DUDP  (cytosol)
   Genes: EFZ51654_1

75. Nucleoside-diphosphate kinase (ATP:dUDP), EC 2.7.4.6
   ATP + DUDP ⇌ ADP + DUTP  (cytosol)
   Genes: EFZ50087_1 or EFZ54715_1

76. Nucleoside triphosphate pyrophosphorylase (dctp), EC 3.6.1.65
   DCTP + H2O → DCMP + H+ + Diphosphate  (cytosol)
   Genes: EFZ52035_1 or EFZ53571_1 or EFZ54263_1

77. 5'-nucleotidase (dCMP), EC 3.1.3.89
   DCMP + H2O → Deoxycytidine + Phosphate  (cytosol)
   Genes: EFZ50097_1 or EFZ52956_1 or EFZ54218_1

78. Deoxycytidine deaminase, EC 3.5.4.5
   Deoxycytidine + H+ + H2O → Deoxyuridine + Ammonium  (cytosol)
   Genes: EFZ54398_1

79. Ribonucleoside-diphosphate reductase (CDP) (glutaredoxin)
   CDP + Glutaredoxin (reduced) → DCDP + Glutaredoxin (oxidized) + H2O  (cytosol)
   Genes: (EFZ51358_1 and EFZ52868_1 and EFZ52869_1) or (EFZ51568_1 and EFZ52868_1 and EFZ52869_1) or (EFZ52645_1 and EFZ52868_1 and EFZ52869_1) or (EFZ52868_1 and EFZ52869_1 and EFZ54893_1)

80. Nucleoside triphosphate pyrophosphorylase (ctp), EC 3.6.1.8
   CTP + H2O → CMP + H+ + Diphosphate  (cytosol)
   Genes: EFZ52035_1 or EFZ53571_1

81. Ribonucleoside triphosphate reductase  CTP, EC 1.17.4.2
   CTP + Reduced thioredoxin → DCTP + H2O + Oxidized thioredoxin  (cytosol)
   Genes: EFZ52483_1

82. Ribonucleoside-triphosphate reductase (CTP) (flavodoxin)
   CTP + Flavodoxin (reduced) - obsolete → DCTP + H2O + Flavodoxin (oxidized) - obsolete  (cytosol)
   Genes: (EFZ49750_1 and EFZ52483_1) or (EFZ52483_1 and EFZ53589_1) or (EFZ49750_1 and EFZ52482_1 and EFZ52483_1 and EFZ53101_1) or (EFZ52482_1 and EFZ52483_1 and EFZ53101_1 and EFZ53589_1)

83. Ribonucleoside-triphosphate reductase (CTP) (flavodoxin)
   CTP + 2 Flavodoxin reduced + 2 H+ → DCTP + 2 Flavodoxin semi oxidized + H2O  (cytosol)
   Genes: (EFZ49750_1 and EFZ52483_1) or (EFZ52483_1 and EFZ53589_1) or (EFZ49750_1 and EFZ52482_1 and EFZ52483_1 and EFZ53101_1) or (EFZ52482_1 and EFZ52483_1 and EFZ53101_1 and EFZ53589_1)

84. Diguanylate cyclase
   2 GTP → 2 Diphosphate + Cyclic diguanosine monophosphate  (cytosol)
   Genes: EFZ49979_1 or EFZ50151_1 or EFZ50169_1 or EFZ50171_1 or EFZ50267_1 or EFZ50758_1 or EFZ51551_1 or EFZ51755_1 or EFZ51756_1 or EFZ52295_1 or EFZ52298_1 or EFZ53909_1 or EFZ53951_1 or EFZ54357_1 or EFZ54603_1 or EFZ54659_1 or EFZ54687_1

85. GTP amine hydrolysis (spontaneous)
   GTP + H+ + H2O → Ammonium + XTP  (cytosol)
   Genes: none (spontaneous)

86. Nucleoside triphosphate pyrophosphorylase (xtp), EC 3.6.1.66
   H2O + XTP → H+ + Diphosphate + Xanthosine 5'-phosphate  (cytosol)
   Genes: EFZ53683_1

87. Guanylate cyclase, EC 4.6.1.2
   GTP → 3',5'-Cyclic GMP + Diphosphate  (cytosol)

88. 3',5'-cyclic-nucleotide phosphodiesterase, EC 3.1.4.35
   3',5'-Cyclic GMP + H2O → GMP + H+  (cytosol)
   Genes: EFZ50265_1 or EFZ50341_1 or EFZ53812_1

89. Linear diguanylate phosphodiesterase
   H2O + 5-Phosphoguanylyl(3->5)guanosine → 2 GMP + H+  (cytosol)

90. Nucleoside-diphosphate kinase (ATP:GDP), EC 2.7.4.6
   ATP + GDP ⇌ ADP + GTP  (cytosol)
   Genes: EFZ50087_1 or EFZ54715_1

91. Nucleoside-diphosphate kinase (ATP:UDP), EC 2.7.4.6
   ATP + UDP ⇌ ADP + UTP  (cytosol)
   Genes: EFZ50087_1 or EFZ54715_1

92. Nucleoside triphosphate pyrophosphorylase (utp), EC 3.6.1.8
   H2O + UTP → H+ + Diphosphate + UMP  (cytosol)
   Genes: EFZ53571_1

93. Ribonucleoside triphosphate reductase  UTP, EC 1.17.4.2
   Reduced thioredoxin + UTP → DUTP + H2O + Oxidized thioredoxin  (cytosol)
   Genes: EFZ52483_1

94. Ribonucleoside-triphosphate reductase (UTP) (flavodoxin)
   UTP + Flavodoxin (reduced) - obsolete → DUTP + H2O + Flavodoxin (oxidized) - obsolete  (cytosol)
   Genes: (EFZ49750_1 and EFZ52483_1) or (EFZ52483_1 and EFZ53589_1) or (EFZ49750_1 and EFZ52482_1 and EFZ52483_1 and EFZ53101_1) or (EFZ52482_1 and EFZ52483_1 and EFZ53101_1 and EFZ53589_1)

95. Ribonucleoside-triphosphate reductase (UTP) (flavodoxin)
   2 Flavodoxin reduced + 2 H+ + UTP → DUTP + 2 Flavodoxin semi oxidized + H2O  (cytosol)
   Genes: (EFZ49750_1 and EFZ52483_1) or (EFZ52483_1 and EFZ53589_1) or (EFZ49750_1 and EFZ52482_1 and EFZ52483_1 and EFZ53101_1) or (EFZ52482_1 and EFZ52483_1 and EFZ53101_1 and EFZ53589_1)

96. Nicotinate-nucleotide adenylyltransferase, EC 2.7.7.18
   ATP + H+ + Nicotinate D-ribonucleotide ⇌ Deamino-NAD+ + Diphosphate  (cytosol)
   Genes: EFZ49904_1

97. 5'-nucleotidase (XMP), EC 3.1.3.5
   H2O + Xanthosine 5'-phosphate → Phosphate + Xanthosine  (periplasm)
   Genes: EFZ50097_1 or EFZ50347_1

98. 5'-nucleotidase (IMP), EC 3.1.3.5
   H2O + IMP → Inosine + Phosphate  (periplasm)
   Genes: EFZ50097_1 or EFZ50347_1

99. 5'-nucleotidase (dIMP) (periplasm)
   DIMP + H2O → Deoxyinosine + Phosphate  (periplasm)
   Genes: EFZ50097_1 or EFZ50347_1

100. 5'-nucleotidase (dUMP), EC 3.1.3.89
   DUMP + H2O → Deoxyuridine + Phosphate  (periplasm)
   Genes: EFZ50097_1 or EFZ50347_1

101. 5'-nucleotidase (UMP), EC 3.1.3.5
   H2O + UMP → Phosphate + Uridine  (periplasm)
   Genes: EFZ50097_1 or EFZ50347_1

102. 5'-nucleotidase (dCMP), EC 3.1.3.89
   DCMP + H2O → Deoxycytidine + Phosphate  (periplasm)
   Genes: EFZ50097_1 or EFZ50347_1

103. 5'-nucleotidase (CMP), EC 3.1.3.91
   CMP + H2O → Cytidine + Phosphate  (cytosol)
   Genes: EFZ50097_1 or EFZ52956_1

104. Cytidine deaminase, EC 3.5.4.5
   Cytidine + H+ + H2O → Ammonium + Uridine  (cytosol)
   Genes: EFZ54398_1

105. Cytidine kinase (GTP), EC 2.7.1.48
   Cytidine + GTP → CMP + GDP + H+  (cytosol)
   Genes: EFZ54492_1

106. 5'-nucleotidase (CMP), EC 3.1.3.91
   CMP + H2O → Cytidine + Phosphate  (periplasm)
   Genes: EFZ50097_1 or EFZ50347_1

107. 5'-nucleotidase (dTMP), EC 3.1.3.89
   DTMP + H2O → Phosphate + Thymidine  (periplasm)
   Genes: EFZ50097_1 or EFZ50347_1

108. 5'-nucleotidase (dAMP), EC 3.1.3.89
   DAMP + H2O → Deoxyadenosine + Phosphate  (periplasm)
   Genes: EFZ50097_1 or EFZ50347_1

109. 5'-nucleotidase (AMP), EC 3.1.3.5
   AMP + H2O → Adenosine + Phosphate  (cytosol)
   Genes: EFZ50097_1 or EFZ52956_1

110. Adenosine deaminase, EC 3.5.4.4
   Adenosine + H+ + H2O → Inosine + Ammonium  (cytosol)
   Genes: EFZ54856_1

111. Adenosine kinase, EC 2.7.1.74
   Adenosine + ATP → ADP + AMP + H+  (cytosol)
   Genes: EFZ50087_1

112. 5'-nucleotidase (AMP), EC 3.1.3.5
   AMP + H2O → Adenosine + Phosphate  (periplasm)
   Genes: EFZ50097_1 or EFZ50347_1

113. 5'-nucleotidase (dGMP), EC 3.1.3.89
   DGMP + H2O → Deoxyguanosine + Phosphate  (periplasm)
   Genes: EFZ50097_1 or EFZ50347_1

114. 5'-nucleotidase (GMP), EC 3.1.3.5
   GMP + H2O → Guanosine + Phosphate  (periplasm)
   Genes: EFZ50097_1 or EFZ50347_1

115. Nucleoside-triphosphatase (GTP), EC 3.6.5.6
   GTP + H2O → GDP + H+ + Phosphate  (cytosol)
   Genes: EFZ52403_1

116. Nucleoside-triphosphatase (GTP) (periplasm), EC 3.6.5.6
   GTP + H2O → GDP + H+ + Phosphate  (periplasm)
   Genes: EFZ51252_1

117. Nucleoside triphosphate pyrophosphorylase (gtp), EC 3.6.1.8
   GTP + H2O → GMP + H+ + Diphosphate  (cytosol)
   Genes: EFZ51762_1 or EFZ53571_1

118. Nucleoside triphosphate pyrophosphorylase (atp), EC 3.6.1.8
   ATP + H2O → AMP + H+ + Diphosphate  (cytosol)
   Genes: EFZ53571_1

119. Nucleoside triphosphate tripolyhydrolase
   GTP + H2O → Guanosine + Inorganic triphosphate  (cytosol)
   Genes: EFZ51639_1

120. Ribonucleoside-diphosphate reductase (ADP), EC 1.17.4.1
   ADP + Reduced thioredoxin → DADP + H2O + Oxidized thioredoxin  (cytosol)
   Genes: EFZ50112_1 or (EFZ54282_1 and EFZ54283_1) or (EFZ50112_1 and EFZ54282_1 and EFZ54283_1) or (EFZ53340_1 and EFZ54282_1 and EFZ54283_1) or (EFZ53474_1 and EFZ54282_1 and EFZ54283_1)

121. Deoxyadenylate kinase, EC 2.7.4.3
   ATP + DAMP ⇌ ADP + DADP  (cytosol)
   Genes: EFZ50087_1 or EFZ53787_1

122. Nucleoside-diphosphate kinase (ATP:dADP), EC 2.7.4.6
   ATP + DADP ⇌ ADP + DATP  (cytosol)
   Genes: EFZ50087_1 or EFZ54715_1

123. DATP amine hydrolysis (spontaneous)
   DATP + H+ + H2O → DITP + Ammonium  (cytosol)
   Genes: none (spontaneous)

124. Nucleoside triphosphate pyrophosphorylase (ditp), EC 3.6.1.66
   DITP + H2O → DIMP + H+ + Diphosphate  (cytosol)
   Genes: EFZ53683_1

125. 5'-nucleotidase (dIMP)
   DIMP + H2O → Deoxyinosine + Phosphate  (cytosol)
   Genes: EFZ52956_1 or EFZ54218_1

126. Nucleoside triphosphate pyrophosphorylase (datp), EC 3.6.1.19
   DATP + H2O → DAMP + H+ + Diphosphate  (cytosol)
   Genes: EFZ50801_1 or EFZ53571_1

127. 5'-nucleotidase (dAMP), EC 3.1.3.89
   DAMP + H2O → Deoxyadenosine + Phosphate  (cytosol)
   Genes: EFZ50097_1 or EFZ52956_1 or EFZ54218_1

128. Deoxyadenosine deaminase, EC 3.5.4.4
   Deoxyadenosine + H+ + H2O → Deoxyinosine + Ammonium  (cytosol)
   Genes: EFZ54856_1

129. Ribonucleoside-diphosphate reductase (ADP) (glutaredoxin)
   ADP + Glutaredoxin (reduced) → DADP + Glutaredoxin (oxidized) + H2O  (cytosol)
   Genes: (EFZ51358_1 and EFZ52868_1 and EFZ52869_1) or (EFZ51568_1 and EFZ52868_1 and EFZ52869_1) or (EFZ52645_1 and EFZ52868_1 and EFZ52869_1) or (EFZ52868_1 and EFZ52869_1 and EFZ54893_1)

130. Ribonucleoside-diphosphate reductase (GDP), EC 1.17.4.1
   GDP + Reduced thioredoxin → DGDP + H2O + Oxidized thioredoxin  (cytosol)
   Genes: EFZ50112_1 or (EFZ54282_1 and EFZ54283_1) or (EFZ50112_1 and EFZ54282_1 and EFZ54283_1) or (EFZ53340_1 and EFZ54282_1 and EFZ54283_1) or (EFZ53474_1 and EFZ54282_1 and EFZ54283_1)

131. Deoxyguanylate kinase (dGMP:ATP), EC 2.7.4.8
   ATP + DGMP ⇌ ADP + DGDP  (cytosol)
   Genes: EFZ52604_1

132. Nucleoside-diphosphate kinase (ATP:dGDP), EC 2.7.4.6
   ATP + DGDP ⇌ ADP + DGTP  (cytosol)
   Genes: EFZ50087_1 or EFZ54715_1

133. Nucleoside triphosphate pyrophosphorylase (dgtp), EC 3.6.1.19
   DGTP + H2O → DGMP + H+ + Diphosphate  (cytosol)
   Genes: EFZ51762_1 or EFZ53571_1

134. 5'-nucleotidase (dGMP), EC 3.1.3.89
   DGMP + H2O → Deoxyguanosine + Phosphate  (cytosol)
   Genes: EFZ50097_1 or EFZ52956_1 or EFZ54218_1

135. Nucleoside triphosphate tripolyhydrolase, EC 3.1.5.1
   DGTP + H2O → Deoxyguanosine + Inorganic triphosphate  (cytosol)
   Genes: EFZ51639_1

136. Ribonucleoside-diphosphate reductase (GDP) (glutaredoxin)
   GDP + Glutaredoxin (reduced) → DGDP + Glutaredoxin (oxidized) + H2O  (cytosol)
   Genes: (EFZ51358_1 and EFZ52868_1 and EFZ52869_1) or (EFZ51568_1 and EFZ52868_1 and EFZ52869_1) or (EFZ52645_1 and EFZ52868_1 and EFZ52869_1) or (EFZ52868_1 and EFZ52869_1 and EFZ54893_1)

137. Ribonucleoside-diphosphate reductase (UDP), EC 1.17.4.1
   Reduced thioredoxin + UDP → DUDP + H2O + Oxidized thioredoxin  (cytosol)
   Genes: EFZ50112_1 or (EFZ54282_1 and EFZ54283_1) or (EFZ50112_1 and EFZ54282_1 and EFZ54283_1) or (EFZ53340_1 and EFZ54282_1 and EFZ54283_1) or (EFZ53474_1 and EFZ54282_1 and EFZ54283_1)

138. Ribonucleoside-diphosphate reductase (UDP) (glutaredoxin)
   Glutaredoxin (reduced) + UDP → DUDP + Glutaredoxin (oxidized) + H2O  (cytosol)
   Genes: (EFZ51358_1 and EFZ52868_1 and EFZ52869_1) or (EFZ51568_1 and EFZ52868_1 and EFZ52869_1) or (EFZ52645_1 and EFZ52868_1 and EFZ52869_1) or (EFZ52868_1 and EFZ52869_1 and EFZ54893_1)

139. Ribonucleoside triphosphate reductase  ATP, EC 1.17.4.2
   ATP + Reduced thioredoxin → DATP + H2O + Oxidized thioredoxin  (cytosol)
   Genes: EFZ52483_1

140. Ribonucleoside-triphosphate reductase (ATP) (flavodoxin)
   ATP + Flavodoxin (reduced) - obsolete → DATP + H2O + Flavodoxin (oxidized) - obsolete  (cytosol)
   Genes: (EFZ49750_1 and EFZ52483_1) or (EFZ52483_1 and EFZ53589_1) or (EFZ49750_1 and EFZ52482_1 and EFZ52483_1 and EFZ53101_1) or (EFZ52482_1 and EFZ52483_1 and EFZ53101_1 and EFZ53589_1)

141. Ribonucleoside-triphosphate reductase (ATP) (flavodoxin)
   ATP + 2 Flavodoxin reduced + 2 H+ → DATP + 2 Flavodoxin semi oxidized + H2O  (cytosol)
   Genes: (EFZ49750_1 and EFZ52483_1) or (EFZ52483_1 and EFZ53589_1) or (EFZ49750_1 and EFZ52482_1 and EFZ52483_1 and EFZ53101_1) or (EFZ52482_1 and EFZ52483_1 and EFZ53101_1 and EFZ53589_1)

142. Ribonucleoside triphosphate reductase  GTP, EC 1.17.4.2
   GTP + Reduced thioredoxin → DGTP + H2O + Oxidized thioredoxin  (cytosol)
   Genes: EFZ52483_1

143. Ribonucleoside-triphosphate reductase (GTP) (flavodoxin)
   GTP + Flavodoxin (reduced) - obsolete → DGTP + H2O + Flavodoxin (oxidized) - obsolete  (cytosol)
   Genes: (EFZ49750_1 and EFZ52483_1) or (EFZ52483_1 and EFZ53589_1) or (EFZ49750_1 and EFZ52482_1 and EFZ52483_1 and EFZ53101_1) or (EFZ52482_1 and EFZ52483_1 and EFZ53101_1 and EFZ53589_1)

144. Ribonucleoside-triphosphate reductase (GTP) (flavodoxin)
   2 Flavodoxin reduced + GTP + 2 H+ → DGTP + 2 Flavodoxin semi oxidized + H2O  (cytosol)
   Genes: (EFZ49750_1 and EFZ52483_1) or (EFZ52483_1 and EFZ53589_1) or (EFZ49750_1 and EFZ52482_1 and EFZ52483_1 and EFZ53101_1) or (EFZ52482_1 and EFZ52483_1 and EFZ53101_1 and EFZ53589_1)

Genes: EFZ52458_1, EFZ51287_1, EFZ54856_1, EFZ50524_1, EFZ50087_1, EFZ52080_1, EFZ53259_1, EFZ50081_1, EFZ54572_1, EFZ51880_1, EFZ50382_1, EFZ53595_1, EFZ49931_1, EFZ55128_1, EFZ54398_1, EFZ54492_1, EFZ51164_1, EFZ53787_1, EFZ54493_1, EFZ52604_1, EFZ49979_1, EFZ50151_1, EFZ50169_1, EFZ50171_1, EFZ50267_1, EFZ50758_1, EFZ51551_1, EFZ51755_1, EFZ51756_1, EFZ52295_1, EFZ52298_1, EFZ53909_1, EFZ53951_1, EFZ54357_1, EFZ54603_1, EFZ54659_1, EFZ54687_1, EFZ51393_1, EFZ54393_1, EFZ54394_1, EFZ54088_1, EFZ51970_1, EFZ51972_1, EFZ52613_1, EFZ54263_1, EFZ50090_1, EFZ53604_1, EFZ51787_1, EFZ55242_1, EFZ53606_1, EFZ53611_1, EFZ53619_1, EFZ53620_1, EFZ53621_1, EFZ51854_1, EFZ50147_1, EFZ51286_1, EFZ54715_1, EFZ49904_1, EFZ50097_1, EFZ51959_1, EFZ52956_1, EFZ54218_1, EFZ50347_1, EFZ51982_1, EFZ52403_1, EFZ51252_1, EFZ51762_1, EFZ53571_1, EFZ53683_1, EFZ52035_1, EFZ50801_1, EFZ51639_1, EFZ50265_1, EFZ50341_1, EFZ51549_1, EFZ53812_1, EFZ51288_1, EFZ51291_1, EFZ53294_1, EFZ51285_1, EFZ51293_1, EFZ51296_1, EFZ50112_1, EFZ54282_1, EFZ54283_1, EFZ53340_1, EFZ53474_1, EFZ51358_1, EFZ52868_1, EFZ52869_1, EFZ51568_1, EFZ52645_1, EFZ54893_1, EFZ52483_1, EFZ49750_1, EFZ53589_1, EFZ52482_1, EFZ53101_1, EFZ50825_1, EFZ53526_1, EFZ51654_1, EFZ54737_1, EFZ51292_1, EFZ52278_1